AGORA2 Escherichia coli B41: Fructose and mannose metabolism
Organism: Escherichia coli B41
25 reactions and 48 genes.

- H2O + 2(alpha-D-Mannosyl-6-phosphate)-D-glycerate ⇌ D-glycerate + D-Mannose 6-phosphate in the cytosol. 2-O-alpha-mannosyl-6-phosphate-D-glycerate hydrolase, encoded by WP_000648976.1.
- D-Mannose 6-phosphate ⇌ D-Fructose 6-phosphate in the cytosol. Mannose-6-Phosphate Isomerase (EC 5.3.1.8), encoded by ECB41_RS16765 or WP_001170664.1.
- ADP + D-Fructose 6-phosphate ⇌ AMP + D-Fructose 1,6-bisphosphate + H+ in the cytosol. ADP:D-fructose-6-phosphate 1-phosphotransferase, encoded by WP_000621656.1 or ECB41_RS01290 or WP_001300603.1 or ECB41_RS03980 or WP_000350265.1.
- D-Mannitol 1-phosphate + NAD+ ⇌ D-Fructose 6-phosphate + H+ + NADH in the cytosol. mannitol-1-phosphate 5-dehydrogenase (EC 1.1.1.17), encoded by (WP_000645420.1 or WP_071524622.1 or WP_071524870.1 or ECB41_RS06655 or WP_071524900.1 or WP_014640693.1) or (WP_071524622.1 or WP_000645420.1 or WP_071524870.1 or ECB41_RS06655 or WP_071524900.1 or WP_014640693.1).
- NAD+ + D-Sorbitol 6-phosphate ⇌ D-Fructose 6-phosphate + H+ + NADH in the cytosol. sorbitol-6-phosphate dehydrogenase (EC 1.1.1.140), encoded by ECB41_RS11525 or ECB41_RS11525.
- 2-(alpha-D-Mannosyl)-3-phosphoglycerate + H2O ⇌ H+ + 2(alpha-D-Mannosyl)-D-glycerate + phosphate in the cytosol. alpha-D-mannosyl-3-phosphoglycerate phosphohydrolase, encoded by WP_001381038.1.
- ATP + Erythritol ⇌ ADP + D-Erythritol 4-phosphate in the cytosol. ATP:erythritol 4-phosphotransferase, encoded by ECB41_RS03125 or WP_000136788.1.
- beta-D-fructofuranose 2,6-bisphosphate(4-) + H2O → D-Fructose 6-phosphate + phosphate in the cytosol. Fructose-2, 6-Bisphosphate 2-Phosphatase (EC 3.1.3.46), encoded by ECB41_RS22765.
- L-fucose ⇌ L-fuculose in the cytosol. L-fucose isomerase (EC 5.3.1.25), encoded by WP_000724153.1 or ECB41_RS11045.
- ATP + L-fuculose → ADP + L-Fuculose 1-phosphate + H+ in the cytosol. L-fuculokinase (EC 2.7.1.51), encoded by WP_000808393.1 or ECB41_RS11040.
- L-Fuculose 1-phosphate ⇌ Dihydroxyacetone phosphate + (S)-lactaldehyde in the cytosol. L-fuculose 1-phosphate aldolase (EC 4.1.2.17), encoded by ECB41_RS11055 or ECB41_RS08980.
- D-Fructose 1-phosphate ⇌ Dihydroxyacetone phosphate + D-Glyceraldehyde in the cytosol. D-Fructose 1-Phosphate D-Glyceraldehyde-3-Phosphate-Lyase (EC 4.1.2.13), encoded by ECB41_RS10425 or WP_000440781.1.
- L-Rhamnulose 1-phosphate ⇌ Dihydroxyacetone phosphate + (S)-lactaldehyde in the cytosol. Rhamnulose-1-phosphate aldolase (EC 4.1.2.19), encoded by ECB41_RS03250 or WP_001179745.1.
- ATP + D-Glyceraldehyde → ADP + Glyceraldehyde 3-phosphate + H+ in the cytosol. Triokinase (EC 2.7.1.28), encoded by WP_001333621.1 or ECB41_RS22915.
- ATP + L-fucose → ADP + L-Fucose 1-phosphate + H+ in the cytosol. Fucokinase (EC 2.7.1.52), encoded by WP_000091263.1 or ECB41_RS14115.
- ATP + D-Mannose → ADP + H+ + D-Mannose 6-phosphate in the cytosol. Hexokinase (D-Mannose:ATP) (EC 2.7.1.1, 2.7.1.7), no gene assigned.
- H2O + mannotriose (beta-1,4) ⇌ D-Galactose + Melibiose in the cytosol. Alpha-galactosidase (EC 3.2.1.22), encoded by ECB41_RS02170.
- H2O + D-Mannitol 1-phosphate → D-Mannitol + phosphate in the cytosol. mannitol 1 phosphatase, encoded by ECB41_RS20380.
- D-Mannitol + NAD+ ⇌ D-Fructose + H+ + NADH in the cytosol. D-mannitol dehydrogenase (EC 1.1.1.67, 1.1.1.11), encoded by WP_001005232.1 or ECB41_RS14480.
- ATP + D-Fructose → ADP + D-Fructose 6-phosphate + H+ in the cytosol. Hexokinase (D-Fructose:ATP) (EC 2.7.1.1, 2.7.1.4), no gene assigned.
- ATP + D-Fructose → ADP + D-Fructose 1-phosphate + H+ in the cytosol. Ketohexokinase (EC 2.7.1.3), encoded by ECB41_RS02890.
- D-glucose ⇌ D-Fructose in the cytosol. xylose isomerase (EC 5.3.1.5), encoded by (ECB41_RS06825 or WP_001149591.1) or (ECB41_RS02640 or WP_000789986.1).
- L-Rhamnose ⇌ L-Rhamnulose in the cytosol. L-rhamnose isomerase (EC 5.3.1.14), encoded by (WP_001311268.1 or ECB41_RS03245) or (ECB41_RS03245 or WP_001311268.1).
- ATP + L-Rhamnulose → ADP + H+ + L-Rhamnulose 1-phosphate in the cytosol. rhamnulokinase (EC 2.7.1.5), encoded by WP_000144073.1 or ECB41_RS03240.
- H2O + NAD+ + Salicylaldehyde ⇌ 2 H+ + NADH + Salicylic acid, o-Hydroxybenzoic acid in the cytosol. salicylaldehyde:NAD+ oxidoreductase, encoded by ECB41_RS07485 or WP_000799956.1.